Pathway: Peptidoglycan biosynthesis - Xanthomonas sp. SI
KEGG pathway xai00550
Organism: Xanthomonas sp. SI (Prokaryotes > Bacteria > other Gammaproteobacteria > Xanthomonas)
Derived from the reference map by orthology, which does not show that the pathway is active here.
Only part of this genome's gene assignments is listed here.
Class: Metabolism > Glycan biosynthesis and metabolism

## Reactions
- UDP-N-acetyl-alpha-D-glucosamine => UDP-N-acetyl-3-(1-carboxyvinyl)-D-glucosamine. Phosphoenolpyruvate + UDP-N-acetyl-alpha-D-glucosamine <=> UDP-N-acetyl-3-(1-carboxyvinyl)-D-glucosamine + Orthophosphate (R00660, EC 2.5.1.7). Catalysed by UDP-N-acetylglucosamine 1-carboxyvinyltransferase: murA (HEP75_01335).
- UDP-N-acetyl-3-(1-carboxyvinyl)-D-glucosamine => UDP-N-acetylmuramate. UDP-N-acetylmuramate + NAD+ <=> UDP-N-acetyl-3-(1-carboxyvinyl)-D-glucosamine + NADH + H+ (R03191, EC 1.3.1.98). Catalysed by UDP-N-acetylmuramate dehydrogenase: HEP75_02186.
- UDP-N-acetylmuramate => UDP-N-acetylmuramoyl-L-alanine. ATP + UDP-N-acetylmuramate + L-Alanine <=> ADP + Orthophosphate + UDP-N-acetylmuramoyl-L-alanine (R03193, EC 6.3.2.8). Catalysed by UDP-N-acetylmuramate--alanine ligase: HEP75_03483.
- UDP-N-acetylmuramoyl-L-alanyl-gamma-D-glutamyl-L-lysine + D-Alanyl-D-alanine => UDPMurNAc(oyl-L-Ala-D-gamma-Glu-L-Lys-D-Ala-D-Ala). ATP + UDP-N-acetylmuramoyl-L-alanyl-gamma-D-glutamyl-L-lysine + D-Alanyl-D-alanine <=> ADP + Orthophosphate + UDPMurNAc(oyl-L-Ala-D-gamma-Glu-L-Lys-D-Ala-D-Ala) (R04573, EC 6.3.2.10). Catalysed by UDP-N-acetylmuramoyl-tripeptide--D-alanyl-D-alanine ligase: HEP75_03487.
- UDPMurNAc(oyl-L-Ala-D-gamma-Glu-L-Lys-D-Ala-D-Ala) + di-trans,poly-cis-Undecaprenyl phosphate => MurAc(oyl-L-Ala-D-gamma-Glu-L-Lys-D-Ala-D-Ala)-diphospho-undecaprenol. UDPMurNAc(oyl-L-Ala-D-gamma-Glu-L-Lys-D-Ala-D-Ala) + di-trans,poly-cis-Undecaprenyl phosphate <=> UMP + MurAc(oyl-L-Ala-D-gamma-Glu-L-Lys-D-Ala-D-Ala)-diphospho-undecaprenol (R05629, EC 2.7.8.13). Catalysed by phospho-N-acetylmuramoyl-pentapeptide-transferase: mraY (HEP75_03486).
- MurAc(oyl-L-Ala-D-gamma-Glu-L-Lys-D-Ala-D-Ala)-diphospho-undecaprenol => Undecaprenyl-diphospho-N-acetylmuramoyl-(N-acetylglucosamine)-L-alanyl-gamma-D-glutamyl-L-lysyl-D-alanyl-D-alanine. MurAc(oyl-L-Ala-D-gamma-Glu-L-Lys-D-Ala-D-Ala)-diphospho-undecaprenol + UDP-N-acetyl-alpha-D-glucosamine <=> Undecaprenyl-diphospho-N-acetylmuramoyl-(N-acetylglucosamine)-L-alanyl-gamma-D-glutamyl-L-lysyl-D-alanyl-D-alanine + UDP (R05662, EC 2.4.1.227). Catalysed by UDP-N-acetylglucosamine--N-acetylmuramyl-(pentapeptide) pyrophosphoryl-undecaprenol N-acetylglucosamine transferase: HEP75_03484.
- UDP-N-acetylmuramoyl-L-alanyl-D-glutamate => UDP-N-acetylmuramoyl-L-alanyl-gamma-D-glutamyl-meso-2,6-diaminopimelate. ATP + UDP-N-acetylmuramoyl-L-alanyl-D-glutamate + meso-2,6-Diaminoheptanedioate <=> ADP + Orthophosphate + UDP-N-acetylmuramoyl-L-alanyl-gamma-D-glutamyl-meso-2,6-diaminopimelate (R02788, EC 6.3.2.13). Catalysed by UDP-N-acetylmuramoyl-L-alanyl-D-glutamate--2,6-diaminopimelate ligase: HEP75_03488.
- UDP-N-acetylmuramoyl-L-alanyl-gamma-D-glutamyl-meso-2,6-diaminopimelate + D-Alanyl-D-alanine => UDP-N-acetylmuramoyl-L-alanyl-D-glutamyl-6-carboxy-L-lysyl-D-alanyl-D-alanine. ATP + UDP-N-acetylmuramoyl-L-alanyl-gamma-D-glutamyl-meso-2,6-diaminopimelate + D-Alanyl-D-alanine <=> ADP + Orthophosphate + UDP-N-acetylmuramoyl-L-alanyl-D-glutamyl-6-carboxy-L-lysyl-D-alanyl-D-alanine (R04617, EC 6.3.2.10). Catalysed by UDP-N-acetylmuramoyl-tripeptide--D-alanyl-D-alanine ligase: HEP75_03487.
- UDP-N-acetylmuramoyl-L-alanyl-D-glutamyl-6-carboxy-L-lysyl-D-alanyl-D-alanine + di-trans,poly-cis-Undecaprenyl phosphate => Undecaprenyl-diphospho-N-acetylmuramoyl-L-alanyl-D-glutamyl-meso-2,6-diaminopimeloyl-D-alanyl-D-alanine. UDP-N-acetylmuramoyl-L-alanyl-D-glutamyl-6-carboxy-L-lysyl-D-alanyl-D-alanine + di-trans,poly-cis-Undecaprenyl phosphate <=> UMP + Undecaprenyl-diphospho-N-acetylmuramoyl-L-alanyl-D-glutamyl-meso-2,6-diaminopimeloyl-D-alanyl-D-alanine (R05630, EC 2.7.8.13). Catalysed by phospho-N-acetylmuramoyl-pentapeptide-transferase: mraY.
- Undecaprenyl-diphospho-N-acetylmuramoyl-L-alanyl-D-glutamyl-meso-2,6-diaminopimeloyl-D-alanyl-D-alanine => Undecaprenyl-diphospho-N-acetylmuramoyl-(N-acetylglucosamine)-L-alanyl-D-glutamyl-meso-2,6-diaminopimeloyl-D-alanyl-D-alanine. Undecaprenyl-diphospho-N-acetylmuramoyl-L-alanyl-D-glutamyl-meso-2,6-diaminopimeloyl-D-alanyl-D-alanine + UDP-N-acetyl-alpha-D-glucosamine <=> Undecaprenyl-diphospho-N-acetylmuramoyl-(N-acetylglucosamine)-L-alanyl-D-glutamyl-meso-2,6-diaminopimeloyl-D-alanyl-D-alanine + UDP (R05032, EC 2.4.1.227). Catalysed by UDP-N-acetylglucosamine--N-acetylmuramyl-(pentapeptide) pyrophosphoryl-undecaprenol N-acetylglucosamine transferase: HEP75_03484.
- UDP-N-acetylmuramoyl-L-alanine => UDP-N-acetyl-alpha-D-muramoyl-L-alanyl-L-glutamate. ATP + UDP-N-acetylmuramoyl-L-alanine + L-Glutamate <=> ADP + Orthophosphate + UDP-N-acetyl-alpha-D-muramoyl-L-alanyl-L-glutamate (R12272, EC 6.3.2.53). Catalysed by UDP-N-acetylmuramoyl-L-alanine---L-glutamate ligase: HEP75_01388.
- UDP-N-acetyl-alpha-D-muramoyl-L-alanyl-L-glutamate => UDP-N-acetylmuramoyl-L-alanyl-D-glutamate. ATP + UDP-N-acetyl-alpha-D-muramoyl-L-alanyl-L-glutamate + H2O <=> AMP + Diphosphate + UDP-N-acetylmuramoyl-L-alanyl-D-glutamate (R12271, EC 5.1.1.23). Catalysed by UDP-N-acetyl-alpha-D-muramoyl-L-alanyl-L-glutamate epimerase: murL (HEP75_01387).
- UDP-N-acetyl-3-(1-carboxyvinyl)-D-glucosamine => UDP-N-acetylmuramate. UDP-N-acetylmuramate + NADP+ <=> UDP-N-acetyl-3-(1-carboxyvinyl)-D-glucosamine + NADPH + H+ (R03192, EC 1.3.1.98). Catalysed by UDP-N-acetylmuramate dehydrogenase: HEP75_02186.
- D-Alanine <=> D-Alanyl-D-alanine. ATP + 2 D-Alanine <=> ADP + Orthophosphate + D-Alanyl-D-alanine (R01150, EC 6.3.2.4). Catalysed by D-alanine-D-alanine ligase: HEP75_03482.
- trans,trans-Farnesyl diphosphate => di-trans,poly-cis-Undecaprenyl diphosphate. trans,trans-Farnesyl diphosphate + 8 Isopentenyl diphosphate <=> di-trans,poly-cis-Undecaprenyl diphosphate + 8 Diphosphate (R06447, EC 2.5.1.31). Catalysed by undecaprenyl diphosphate synthase: HEP75_01551.
- di-trans,poly-cis-Undecaprenyl diphosphate => di-trans,poly-cis-Undecaprenyl phosphate. di-trans,poly-cis-Undecaprenyl diphosphate + H2O <=> di-trans,poly-cis-Undecaprenyl phosphate + Orthophosphate (R05627, EC 3.6.1.27). Catalysed by undecaprenyl-diphosphatase: HEP75_00242; undecaprenyl-diphosphatase: HEP75_03203.

## Other genes on the map
- HEP75_03489: cell division protein FtsI [K03587; EC 3.4.16.4]
- HEP75_03485: putative lipid II flippase FtsW [K03588; EC 2.4.99.28]
- HEP75_01260: monofunctional biosynthetic peptidoglycan transglycosylase [K03814; EC 2.4.99.28]
- HEP75_01173: penicillin-binding protein 1B [K05365; EC 2.4.99.28, 3.4.16.4]
- mrcA (HEP75_00928): (GenBank) penicillin-binding protein 1A [K05366; EC 2.4.99.28, 3.4.16.4]
- HEP75_03099: penicillin-binding protein 1C [K05367; EC 2.4.99.28]
- HEP75_03450: penicillin-binding protein 2 [K05515; EC 3.4.16.4]
- HEP75_03449: rod shape-determining protein RodA [K05837; EC 2.4.99.28]
- HEP75_03444: D-alanyl-D-alanine carboxypeptidase [K07258; EC 3.4.16.4]
- HEP75_03001: peptidase [K07260; EC 3.4.17.14]
